2702.456 (emmamglass/bacterialvaginosis_interactions): Porphyrin and chlorophyll metabolism
Organism: Gardnerella vaginalis
7 reactions and 9 genes.
The model file names no subsystems; reactions are grouped by the subsystem or pathway that their identifiers have in BiGG, VMH, KEGG or MetaCyc, so a group may be only a fragment of its pathway.
The model names genes by KEGG entries, such as pth:PTH_0951. These are probably homologs, not this organism's own genes.

1. S-Adenosyl-L-Methionine:Cobalt-Precorrin-5B (C1)-Methyltransferase, EC 2.1.1.195
   S-Adenosyl-L-methionine + Cobalt-precorrin 5B <=> S-Adenosyl-homocysteine + Cobalt-precorrin 6 + H+  (cytosol)
   Genes: pth:PTH_0951 or fpra:CG447_11805

2. Uroporphyrinogen Methyltransferase, EC 2.1.1.107
   UroporphyrinogenIII + 2 S-Adenosyl-L-methionine <=> Precorrin 2 + 2 S-Adenosyl-homocysteine + H+  (cytosol)
   Genes: clg:Calag_1153

3. adenosylcobyric acid synthase (glutamine-hydrolysing), EC 6.3.5.10
   Adenosyl cobyrinate diamide + 4 H2O + 4 ATP + 4 L-Glutamine <=> Adenosylcobyric acid + 4 ADP + 4 Phosphate + 4 L-Glutamate + 4 H+  (cytosol)
   Genes: dho:Dia5BBH33_09520

4. Magnesium-protoporphyrin IX chelatase, EC 6.6.1.1
   Mg + Protoporphyrin + H2O + ATP <=> Mg-protoporphyrin IX + ADP + Phosphate + 3 H+  (cytosol)
   Genes: mka:MK0192 or cij:WG74_05010

5. (S)-4-Amino-5-oxopentanoate 4,5-aminomutase, EC 5.4.3.8
   L-Glutamate1-semialdehyde <=> 5-Aminolevulinate  (cytosol)
   Genes: ckp:ckrop_1905

6. Anaerobic Cobalt Chelatase, EC 4.99.1.3
   Co2+ + Sirohydrochlorin <=> Cobalt-precorrin 2 + 2 H+  (cytosol)
   Genes: kal:KALB_1452

7. Coproporphyrinogen-Iii:S-Adenosyl-L-Methionine Oxidoreductase(Decarboxylating), EC 1.3.98.3, 1.3.99.22
   CoproporphyrinogenIII + 2 S-Adenosyl-L-methionine <=> ProtoporphyrinogenIX + 2 5'-Deoxyadenosine + 2 CO2 + 2 L-Methionine  (cytosol)
   Genes: dfo:Dform_00671

Genes: pth:PTH_0951, fpra:CG447_11805, dho:Dia5BBH33_09520, mka:MK0192, cij:WG74_05010, ckp:ckrop_1905, kal:KALB_1452, clg:Calag_1153, dfo:Dform_00671